EMBL GEMs Lactobacillus rapi DSM 19907 JCM 15042: Glycine and Serine Metabolism
Organism: Lactobacillus rapi DSM 19907 JCM 15042
8 reactions and 9 genes.
The model file names no subsystems; reactions are grouped by the subsystem or pathway that their identifiers have in BiGG, VMH, KEGG or MetaCyc, so a group may be only a fragment of its pathway.

reaction | equation | compartment | EC | gene rule | PMID
D-serine dehydrogenase | NADP+ + D-Serine <=> 2-Aminomalonate semialdehyde + H+ + NADPH | cytosol | - | WP_056983308.1 | -
L-serine dehydrogenase | NADP+ + L-Serine <=> 2-Aminomalonate semialdehyde + H+ + NADPH | cytosol | 1.1.1.276 | WP_056983308.1 | -
Phosphoglycerate dehydrogenase | 3-Phospho-D-glycerate + NAD+ => 3-Phosphohydroxypyruvate + H+ + NADH | cytosol | 1.1.1.95 | WP_054747015.1 or WP_054748935.1 or WP_056983298.1 | -
Phosphoserine transaminase | 3-Phosphohydroxypyruvate + L-Glutamate => 2-Oxoglutarate + O-Phospho-L-serine | cytosol | 2.6.1.52 | WP_056981741.1 | -
Phosphoserine phosphatase (L-serine) | H2O + O-Phospho-L-serine => Phosphate + L-Serine | cytosol | 3.1.3.3 | WP_054747686.1 | -
Glycine hydroxymethyltransferase, reversible | L-Serine + 5,6,7,8-Tetrahydrofolate <=> Glycine + H2O + 5,10-Methylenetetrahydrofolate | cytosol | 2.1.2.1 | WP_054746526.1 | -
D-serine deaminase | D-Serine => Ammonium + Pyruvate | cytosol | 4.3.1.18 | WP_056981249.1 | -
L-threonine dehydrogenase | NAD+ + L-Threonine => L-2-Amino-3-oxobutanoate + H+ + NADH | cytosol | 1.1.1.103 | WP_054747473.1 | -